# Cardiolipin Biosynthesis CL(14:1(9Z)/16:1(9Z)/16:1(9Z)/18:3(9Z,12Z,15Z)) (SMP0097305, PW098328)

Organism: Drosophila melanogaster
Category: Metabolic

## Summary
Cardiolipin (CL) is an important component of the inner mitochondrial membrane where it constitutes about 20% of the total lipid composition. It is essential for the optimal function of numerous enzymes that are involved in mitochondrial energy metabolism (Wikipedia). Cardiolipin biosynthesis occurs mainly in the mitochondria, but there also exists an alternative synthesis route for CDP-diacylglycerol that takes place in the endoplasmic reticulum. This second route may supplement this pathway. All membrane-localized enzymes are coloured dark green in the image. First, dihydroxyacetone phosphate (or glycerone phosphate) from glycolysis is used by the cytosolic enzyme glycerol-3-phosphate dehydrogenase [NAD(+)] to synthesize sn-glycerol 3-phosphate. Second, the mitochondrial outer membrane enzyme glycerol-3-phosphate acyltransferase esterifies an acyl-group to the sn-1 position of sn-glycerol 3-phosphate to form 1-acyl-sn-glycerol 3-phosphate (lysophosphatidic acid or LPA). Third, the enzyme 1-acyl-sn-glycerol-3-phosphate acyltransferase converts LPA into phosphatidic acid (PA or 1,2-diacyl-sn-glycerol 3-phosphate) by esterifying an acyl-group to the sn-2 position of the glycerol backbone. PA is then transferred to the inner mitochondrial membrane to continue cardiolipin synthesis. Fourth, magnesium-dependent phosphatidate cytidylyltransferase catalyzes the conversion of PA into CDP-diacylglycerol. Fifth, CDP-diacylglycerol--glycerol-3-phosphate 3-phosphatidyltransferase synthesizes phosphatidylglycerophosphate (PGP). Sixth, phosphatidylglycerophosphatase and protein-tyrosine phosphatase dephosphorylates PGP to form phosphatidylglycerol (PG). Last, cardiolipin synthase catalyzes the synthesis of cardiolipin by transferring a phosphatidyl group from a second CDP-diacylglycerol to PG. It requires a divalent metal cation cofactor.

## Reactions
1. NADH + Dihydroxyacetone phosphate + Hydrogen Ion => NAD + Glycerol 3-phosphate; enzyme: Glycerol-3-phosphate dehydrogenase [NAD(+)], cytoplasmic (Gpdh)
2. Myristoleoyl-CoA + Glycerol 3-phosphate => Coenzyme A + LPA(14:1(9Z)/0:0); enzyme: BcDNA.GH07066 (mino)
3. LPA(14:1(9Z)/0:0) + Palmitoleyl-CoA => Coenzyme A + PA(14:1(9Z)/16:1(9Z)); enzyme: 1-acyl-sn-glycerol-3-phosphate acyltransferase (Agpat1)
4. Transport: PA(14:1(9Z)/16:1(9Z)) [Mitochondrial Outer Membrane] => PA(14:1(9Z)/16:1(9Z)) [Mitochondrial Inner Membrane]
5. PA(14:1(9Z)/16:1(9Z)) + Cytidine triphosphate => CDP-DG(14:1(9Z)/16:1(9Z)) + Pyrophosphate; enzyme: Phosphatidate cytidylyltransferase (CdsA-RA); EC 2.7.7.41
6. CDP-DG(14:1(9Z)/16:1(9Z)) + Glycerol 3-phosphate => PGP(14:1(9Z)/16:1(9Z)) + Cytidine monophosphate; enzyme: CDP-diacylglycerol--glycerol-3-phosphate 3-phosphatidyltransferase (PL D); EC 2.7.8.5
7. PGP(14:1(9Z)/16:1(9Z)) + Water => PG(14:1(9Z)/16:1(9Z)) + Phosphate; enzyme: Phosphatidylglycerophosphatase and protein-tyrosine phosphatase 1 (PTPMT1)
8. PG(14:1(9Z)/16:1(9Z)) + CDP-DG(16:1(9Z)/18:3(9Z,12Z,15Z)) => Cytidine monophosphate + CL(14:1(9Z)/16:1(9Z)/16:1(9Z)/18:3(9Z,12Z,15Z)); enzyme: Probable cardiolipin synthase (CMP-forming) (CLS)

## Linked pathways
Glycolysis via Dihydroxyacetone phosphate

## Proteins
Phosphatidate cytidylyltransferase (CdsA-RA, B6IDT4); BcDNA.GH07066 (mino, Q9Y137); 1-acyl-sn-glycerol-3-phosphate acyltransferase (Agpat1, Q9VYJ4); Glycerol-3-phosphate dehydrogenase [NAD(+)], cytoplasmic (Gpdh, Q9VML0); CDP-diacylglycerol--glycerol-3-phosphate 3-phosphatidyltransferase (PL D, Q9VE36); Phosphatidylglycerophosphatase and protein-tyrosine phosphatase 1 (PTPMT1, Q9VCI6); Probable cardiolipin synthase (CMP-forming) (CLS, Q9VBN4)

## Metabolites
CDP-DG(14:1(9Z)/16:1(9Z)); CDP-DG(16:1(9Z)/18:3(9Z,12Z,15Z)); CL(14:1(9Z)/16:1(9Z)/16:1(9Z)/18:3(9Z,12Z,15Z)); Coenzyme A; Cytidine monophosphate; Cytidine triphosphate; Dihydroxyacetone phosphate; Glycerol 3-phosphate; Hydrogen Ion; LPA(14:1(9Z)/0:0); Myristoleoyl-CoA; NAD; NADH; PA(14:1(9Z)/16:1(9Z)); PG(14:1(9Z)/16:1(9Z)); PGP(14:1(9Z)/16:1(9Z)); Palmitoleyl-CoA; Phosphate; Pyrophosphate; Water